Phosphatidylethanolamine Biosynthesis PE(22:2(13Z,16Z)/22:0) (SMP0131617, PW133285)

Organism: Mus musculus
Category: Metabolite Pathway / Metabolic
Propagated by homology from PW016585

Summary:
Phosphatidylethanolamines (PE) are a class of phospholipids that incorporate a phosphoric acid headgroup into a diacylglycerol backbone. They are the second most abundant phospholipid in eukaryotic cell membranes, and contrary to phosphatidylcholine, it is concentrated with phosphatidylserine in the cell membrane's inner leaflet. In Homo sapiens, there exist two phosphatidylethanolamine biosynthesis pathways. In the visualization, all enzymes that are dark green in colour are membrane-localized. The first pathway synthesizes phosphatidylethanolamine from ethanolamine via the Kennedy pathway. First, the cytosol-localized enzyme choline/ethanolamine kinase catalyzes the conversion of choline into phosphocholine. Second, choline-phosphate cytidylyltransferase, localized to the endoplasmic reticulum membrane, catalyzes the conversion of phosphocholine to CDP-choline. Last, choline/ethanolaminephosphotransferase catalyzes phosphatidylcholine biosynthesis from CDP-choline. It requires either magnesium or manganese ions as cofactors. Phosphatidylethanolamine is also synthesized from phosphatidylserine at the mitochondrial inner membrane by phosphatidylserine decarboxylase. Phosphatidylserine, itself, is synthesized using a base-exchange reaction with phosphatidylcholine. This reaction is catalyzed by phosphatidylserine synthase which is located in the endoplasmic reticulum membrane.

Reactions among these elements:
1. Ethanolamine + Adenosine triphosphate => O-Phosphoethanolamine + Adenosine diphosphate + Hydrogen Ion; catalyst: Choline/ethanolamine kinase (Chka)
2. Cytidine triphosphate + O-Phosphoethanolamine => Pyrophosphate + CDP-ethanolamine; catalyst: Ethanolamine-phosphate cytidylyltransferase (Pcyt2)
3. CDP-ethanolamine + DG(22:2(13Z,16Z)/22:0/0:0) => Cytidine monophosphate + PE(22:2(13Z,16Z)/22:0); catalyst: Choline/ethanolaminephosphotransferase
4. PC(22:2(13Z,16Z)/22:0) + L-Serine => Choline + PS(22:2(13Z,16Z)/22:0); catalyst: Phosphatidylserine synthase
5. PS(22:2(13Z,16Z)/22:0) => PE(22:2(13Z,16Z)/22:0) + Carbon dioxide; catalyst: Phosphatidylserine decarboxylase

Proteins:
Ethanolamine-phosphate cytidylyltransferase (Pcyt2, Q922E4)

Metabolites:
Adenosine diphosphate; Adenosine triphosphate; Carbon dioxide; CDP-ethanolamine; Choline; Cytidine monophosphate; Cytidine triphosphate; DG(22:2(13Z,16Z)/22:0/0:0); Ethanolamine; Hydrogen Ion; L-Serine; O-Phosphoethanolamine; PC(22:2(13Z,16Z)/22:0); PE(22:2(13Z,16Z)/22:0); Phosphatidylcholine; PS(22:2(13Z,16Z)/22:0); Pyrophosphate

References:
PMID 9714798, PMID 10706593, PMID 19468303, PMID 15489334, PMID 21183079, PMID 9516423